A KEGG organism pathway
Organism: Streptomyces malaysiensis HNM0141 (Prokaryotes > Bacteria > Actinomycetota > Streptomyces)
Genes are placed on KEGG's reference pathway by orthology. The organism may not use every step.

[Reaction sequence 1]
1) Acetyl-[acyl-carrier protein] + Malonyl-[acyl-carrier protein] => Acetoacetyl-[acp]. Acetyl-[acyl-carrier protein] + Malonyl-[acyl-carrier protein] <=> Acetoacetyl-[acp] + CO2 + Acyl-carrier protein (R04355, EC 2.3.1.179). Catalysed by 3-oxoacyl-[acyl-carrier-protein] synthase II: I1A49_15000, I1A49_18480, I1A49_18490, I1A49_18500, I1A49_32750, I1A49_44285, I1A49_44290, I1A49_44295, I1A49_44300.
2) Acetoacetyl-[acp] => (3R)-3-Hydroxybutanoyl-[acyl-carrier protein]. (3R)-3-Hydroxybutanoyl-[acyl-carrier protein] + NADP+ <=> Acetoacetyl-[acp] + NADPH + H+ (R04533, EC 1.1.1.100). Catalysed by 3-oxoacyl-[acyl-carrier protein] reductase: I1A49_00390, I1A49_02515, I1A49_05240, I1A49_06310, fabG (I1A49_06740), I1A49_09585, fabG (I1A49_11985), I1A49_12115, I1A49_17730, I1A49_18265, I1A49_18425, I1A49_24215, I1A49_27435, fabG (I1A49_32795), I1A49_39525, I1A49_43955, fabG (I1A49_44270), I1A49_44340, I1A49_45130, I1A49_45375, I1A49_45585, I1A49_46570.
3) (3R)-3-Hydroxybutanoyl-[acyl-carrier protein] => But-2-enoyl-[acyl-carrier protein]. (3R)-3-Hydroxybutanoyl-[acyl-carrier protein] <=> But-2-enoyl-[acyl-carrier protein] + H2O (R04428, EC 4.2.1.59). Catalysed by 3-hydroxyacyl-[acyl-carrier-protein] dehydratase: I1A49_18430, I1A49_18435, I1A49_32785, I1A49_32790, I1A49_44275, I1A49_44280.
4) But-2-enoyl-[acyl-carrier protein] => Butyryl-[acp]. Butyryl-[acp] + NAD+ <=> But-2-enoyl-[acyl-carrier protein] + NADH + H+ (R04429, EC 1.3.1.9). Catalysed by enoyl-[acyl-carrier protein] reductase II: I1A49_07680. Alternatively: Butyryl-[acp] + NADP+ <=> But-2-enoyl-[acyl-carrier protein] + NADPH + H+ (R04430, EC 1.3.1.104). Catalysed by enoyl-[acyl-carrier protein] reductase III: I1A49_18470.
5) Butyryl-[acp] + Malonyl-[acyl-carrier protein] => 3-Oxohexanoyl-[acp]. Butyryl-[acp] + Malonyl-[acyl-carrier protein] <=> 3-Oxohexanoyl-[acp] + CO2 + Acyl-carrier protein (R04952, EC 2.3.1.179). Catalysed by 3-oxoacyl-[acyl-carrier-protein] synthase II: I1A49_15000, I1A49_18480, I1A49_18490, I1A49_18500, I1A49_32750, I1A49_44285, I1A49_44290, I1A49_44295, I1A49_44300.
6) 3-Oxohexanoyl-[acp] => (3R)-3-Hydroxyhexanoyl-[acyl-carrier protein]. (3R)-3-Hydroxyhexanoyl-[acyl-carrier protein] + NADP+ <=> 3-Oxohexanoyl-[acp] + NADPH + H+ (R04953, EC 1.1.1.100). Catalysed by 3-oxoacyl-[acyl-carrier protein] reductase: I1A49_00390, I1A49_02515, I1A49_05240, I1A49_06310, fabG, I1A49_09585, I1A49_12115, I1A49_17730, I1A49_18265, I1A49_18425, I1A49_24215, I1A49_27435, I1A49_39525, I1A49_43955, I1A49_44340, I1A49_45130, I1A49_45375, I1A49_45585, I1A49_46570.
7) (3R)-3-Hydroxyhexanoyl-[acyl-carrier protein] => trans-Hex-2-enoyl-[acp]. (3R)-3-Hydroxyhexanoyl-[acyl-carrier protein] <=> trans-Hex-2-enoyl-[acp] + H2O (R04954, EC 4.2.1.59). Catalysed by 3-hydroxyacyl-[acyl-carrier-protein] dehydratase: I1A49_18430, I1A49_18435, I1A49_32785, I1A49_32790, I1A49_44275, I1A49_44280.
8) trans-Hex-2-enoyl-[acp] => Hexanoyl-[acp]. Hexanoyl-[acp] + NAD+ <=> trans-Hex-2-enoyl-[acp] + NADH + H+ (R04955, EC 1.3.1.9). Catalysed by enoyl-[acyl-carrier protein] reductase II: I1A49_07680. Alternatively: Hexanoyl-[acp] + NADP+ <=> trans-Hex-2-enoyl-[acp] + NADPH + H+ (R04956, EC 1.3.1.104). Catalysed by enoyl-[acyl-carrier protein] reductase III: I1A49_18470.
9) Hexanoyl-[acp] + Malonyl-[acyl-carrier protein] => 3-Oxooctanoyl-[acp]. Hexanoyl-[acp] + Malonyl-[acyl-carrier protein] <=> 3-Oxooctanoyl-[acp] + CO2 + Acyl-carrier protein (R04957, EC 2.3.1.179). Catalysed by 3-oxoacyl-[acyl-carrier-protein] synthase II: I1A49_15000, I1A49_18480, I1A49_18490, I1A49_18500, I1A49_32750, I1A49_44285, I1A49_44290, I1A49_44295, I1A49_44300.
10) 3-Oxooctanoyl-[acp] => (3R)-3-Hydroxyoctanoyl-[acyl-carrier protein]. (3R)-3-Hydroxyoctanoyl-[acyl-carrier protein] + NADP+ <=> 3-Oxooctanoyl-[acp] + NADPH + H+ (R04536, EC 1.1.1.100). Catalysed by 3-oxoacyl-[acyl-carrier protein] reductase: I1A49_00390, I1A49_02515, I1A49_05240, I1A49_06310, fabG, I1A49_09585, I1A49_12115, I1A49_17730, I1A49_18265, I1A49_18425, I1A49_24215, I1A49_27435, I1A49_39525, I1A49_43955, I1A49_44340, I1A49_45130, I1A49_45375, I1A49_45585, I1A49_46570.
11) (3R)-3-Hydroxyoctanoyl-[acyl-carrier protein] => trans-Oct-2-enoyl-[acp]. (3R)-3-Hydroxyoctanoyl-[acyl-carrier protein] <=> trans-Oct-2-enoyl-[acp] + H2O (R04537, EC 4.2.1.59). Catalysed by 3-hydroxyacyl-[acyl-carrier-protein] dehydratase: I1A49_18430, I1A49_18435, I1A49_32785, I1A49_32790, I1A49_44275, I1A49_44280.
12) trans-Oct-2-enoyl-[acp] => Octanoyl-[acp]. Octanoyl-[acp] + NAD+ <=> trans-Oct-2-enoyl-[acp] + NADH + H+ (R04958, EC 1.3.1.9). Catalysed by enoyl-[acyl-carrier protein] reductase II: I1A49_07680. Alternatively: Octanoyl-[acp] + NADP+ <=> trans-Oct-2-enoyl-[acp] + NADPH + H+ (R04959, EC 1.3.1.104). Catalysed by enoyl-[acyl-carrier protein] reductase III: I1A49_18470.
13) Octanoyl-[acp] + Malonyl-[acyl-carrier protein] => 3-Oxodecanoyl-[acp]. Octanoyl-[acp] + Malonyl-[acyl-carrier protein] <=> 3-Oxodecanoyl-[acp] + CO2 + Acyl-carrier protein (R04960, EC 2.3.1.179). Catalysed by 3-oxoacyl-[acyl-carrier-protein] synthase II: I1A49_15000, I1A49_18480, I1A49_18490, I1A49_18500, I1A49_32750, I1A49_44285, I1A49_44290, I1A49_44295, I1A49_44300.
14) 3-Oxodecanoyl-[acp] => (3R)-3-Hydroxydecanoyl-[acyl-carrier protein]. (3R)-3-Hydroxydecanoyl-[acyl-carrier protein] + NADP+ <=> 3-Oxodecanoyl-[acp] + NADPH (R04534, EC 1.1.1.100). Catalysed by 3-oxoacyl-[acyl-carrier protein] reductase: I1A49_00390, I1A49_02515, I1A49_05240, I1A49_06310, fabG, I1A49_09585, I1A49_12115, I1A49_17730, I1A49_18265, I1A49_18425, I1A49_24215, I1A49_27435, I1A49_39525, I1A49_43955, I1A49_44340, I1A49_45130, I1A49_45375, I1A49_45585, I1A49_46570.
15) (3R)-3-Hydroxydecanoyl-[acyl-carrier protein] => trans-Dec-2-enoyl-[acp]. (3R)-3-Hydroxydecanoyl-[acyl-carrier protein] <=> trans-Dec-2-enoyl-[acp] + H2O (R04535, EC 4.2.1.59). Catalysed by 3-hydroxyacyl-[acyl-carrier-protein] dehydratase: I1A49_18430, I1A49_18435, I1A49_32785, I1A49_32790, I1A49_44275, I1A49_44280.
16) trans-Dec-2-enoyl-[acp] => Decanoyl-[acp]. Decanoyl-[acp] + NAD+ <=> trans-Dec-2-enoyl-[acp] + NADH + H+ (R04961, EC 1.3.1.9). Catalysed by enoyl-[acyl-carrier protein] reductase II: I1A49_07680. Alternatively: Decanoyl-[acp] + NADP+ <=> trans-Dec-2-enoyl-[acp] + NADPH + H+ (R04962, EC 1.3.1.104). Catalysed by enoyl-[acyl-carrier protein] reductase III: I1A49_18470.
17) Decanoyl-[acp] + Malonyl-[acyl-carrier protein] => 3-Oxododecanoyl-[acp]. Decanoyl-[acp] + Malonyl-[acyl-carrier protein] <=> 3-Oxododecanoyl-[acp] + CO2 + Acyl-carrier protein (R04963, EC 2.3.1.179). Catalysed by 3-oxoacyl-[acyl-carrier-protein] synthase II: I1A49_15000, I1A49_18480, I1A49_18490, I1A49_18500, I1A49_32750, I1A49_44285, I1A49_44290, I1A49_44295, I1A49_44300.
18) 3-Oxododecanoyl-[acp] => (3R)-3-Hydroxydodecanoyl-[acyl-carrier protein]. (3R)-3-Hydroxydodecanoyl-[acyl-carrier protein] + NADP+ <=> 3-Oxododecanoyl-[acp] + NADPH + H+ (R04964, EC 1.1.1.100). Catalysed by 3-oxoacyl-[acyl-carrier protein] reductase: I1A49_00390, I1A49_02515, I1A49_05240, I1A49_06310, fabG, I1A49_09585, I1A49_12115, I1A49_17730, I1A49_18265, I1A49_18425, I1A49_24215, I1A49_27435, I1A49_39525, I1A49_43955, I1A49_44340, I1A49_45130, I1A49_45375, I1A49_45585, I1A49_46570.
19) (3R)-3-Hydroxydodecanoyl-[acyl-carrier protein] => trans-Dodec-2-enoyl-[acp]. (3R)-3-Hydroxydodecanoyl-[acyl-carrier protein] <=> trans-Dodec-2-enoyl-[acp] + H2O (R04965, EC 4.2.1.59). Catalysed by 3-hydroxyacyl-[acyl-carrier-protein] dehydratase: I1A49_18430, I1A49_18435, I1A49_32785, I1A49_32790, I1A49_44275, I1A49_44280.
20) trans-Dodec-2-enoyl-[acp] => Dodecanoyl-[acyl-carrier protein]. Dodecanoyl-[acyl-carrier protein] + NAD+ <=> trans-Dodec-2-enoyl-[acp] + NADH + H+ (R04724, EC 1.3.1.9). Catalysed by enoyl-[acyl-carrier protein] reductase II: I1A49_07680. Alternatively: Dodecanoyl-[acyl-carrier protein] + NADP+ <=> trans-Dodec-2-enoyl-[acp] + NADPH + H+ (R04725, EC 1.3.1.104). Catalysed by enoyl-[acyl-carrier protein] reductase III: I1A49_18470.
21) Dodecanoyl-[acyl-carrier protein] + Malonyl-[acyl-carrier protein] => 3-Oxotetradecanoyl-[acp]. Dodecanoyl-[acyl-carrier protein] + Malonyl-[acyl-carrier protein] <=> 3-Oxotetradecanoyl-[acp] + CO2 + Acyl-carrier protein (R04726, EC 2.3.1.179). Catalysed by 3-oxoacyl-[acyl-carrier-protein] synthase II: I1A49_15000, I1A49_18480, I1A49_18490, I1A49_18500, I1A49_32750, I1A49_44285, I1A49_44290, I1A49_44295, I1A49_44300.
22) 3-Oxotetradecanoyl-[acp] => (3R)-3-Hydroxytetradecanoyl-[acyl-carrier protein]. (3R)-3-Hydroxytetradecanoyl-[acyl-carrier protein] + NADP+ <=> 3-Oxotetradecanoyl-[acp] + NADPH + H+ (R04566, EC 1.1.1.100). Catalysed by 3-oxoacyl-[acyl-carrier protein] reductase: I1A49_00390, I1A49_02515, I1A49_05240, I1A49_06310, fabG, I1A49_09585, I1A49_12115, I1A49_17730, I1A49_18265, I1A49_18425, I1A49_24215, I1A49_27435, I1A49_39525, I1A49_43955, I1A49_44340, I1A49_45130, I1A49_45375, I1A49_45585, I1A49_46570.
23) (3R)-3-Hydroxytetradecanoyl-[acyl-carrier protein] => trans-Tetradec-2-enoyl-[acp]. (3R)-3-Hydroxytetradecanoyl-[acyl-carrier protein] <=> trans-Tetradec-2-enoyl-[acp] + H2O (R04568, EC 4.2.1.59). Catalysed by 3-hydroxyacyl-[acyl-carrier-protein] dehydratase: I1A49_18430, I1A49_18435, I1A49_32785, I1A49_32790, I1A49_44275, I1A49_44280.
24) trans-Tetradec-2-enoyl-[acp] => Tetradecanoyl-[acp]. Tetradecanoyl-[acp] + NAD+ <=> trans-Tetradec-2-enoyl-[acp] + NADH + H+ (R04966, EC 1.3.1.9). Catalysed by enoyl-[acyl-carrier protein] reductase II: I1A49_07680. Alternatively: Tetradecanoyl-[acp] + NADP+ <=> trans-Tetradec-2-enoyl-[acp] + NADPH + H+ (R04967, EC 1.3.1.104). Catalysed by enoyl-[acyl-carrier protein] reductase III: I1A49_18470.
25) Tetradecanoyl-[acp] + Malonyl-[acyl-carrier protein] => 3-Oxohexadecanoyl-[acp]. Tetradecanoyl-[acp] + Malonyl-[acyl-carrier protein] <=> 3-Oxohexadecanoyl-[acp] + CO2 + Acyl-carrier protein (R04968, EC 2.3.1.179). Catalysed by 3-oxoacyl-[acyl-carrier-protein] synthase II: I1A49_15000, I1A49_18480, I1A49_18490, I1A49_18500, I1A49_32750, I1A49_44285, I1A49_44290, I1A49_44295, I1A49_44300.
26) 3-Oxohexadecanoyl-[acp] => (3R)-3-Hydroxypalmitoyl-[acyl-carrier protein]. (3R)-3-Hydroxypalmitoyl-[acyl-carrier protein] + NADP+ <=> 3-Oxohexadecanoyl-[acp] + NADPH + H+ (R04543, EC 1.1.1.100). Catalysed by 3-oxoacyl-[acyl-carrier protein] reductase: I1A49_00390, I1A49_02515, I1A49_05240, I1A49_06310, fabG, I1A49_09585, I1A49_12115, I1A49_17730, I1A49_18265, I1A49_18425, I1A49_24215, I1A49_27435, I1A49_39525, I1A49_43955, I1A49_44340, I1A49_45130, I1A49_45375, I1A49_45585, I1A49_46570.
27) (3R)-3-Hydroxypalmitoyl-[acyl-carrier protein] => trans-Hexadec-2-enoyl-[acp]. (3R)-3-Hydroxypalmitoyl-[acyl-carrier protein] <=> trans-Hexadec-2-enoyl-[acp] + H2O (R04544, EC 4.2.1.59). Catalysed by 3-hydroxyacyl-[acyl-carrier-protein] dehydratase: I1A49_18430, I1A49_18435, I1A49_32785, I1A49_32790, I1A49_44275, I1A49_44280.
28) trans-Hexadec-2-enoyl-[acp] => Hexadecanoyl-[acp]. Hexadecanoyl-[acp] + NAD+ <=> trans-Hexadec-2-enoyl-[acp] + NADH + H+ (R04969, EC 1.3.1.9). Catalysed by enoyl-[acyl-carrier protein] reductase II: I1A49_07680. Alternatively: Hexadecanoyl-[acp] + NADP+ <=> trans-Hexadec-2-enoyl-[acp] + NADPH + H+ (R04970, EC 1.3.1.104). Catalysed by enoyl-[acyl-carrier protein] reductase III: I1A49_18470.

[Reaction sequence 2 (genes listed for only part of it)]
1) Palmitoyl-CoA => trans-Hexadec-2-enoyl-CoA. Palmitoyl-CoA + FAD <=> trans-Hexadec-2-enoyl-CoA + FADH2 (R01279, EC 1.3.8.7, 1.3.8.8). Catalysed by acyl-CoA dehydrogenase: I1A49_11165, I1A49_36755; long-chain-acyl-CoA dehydrogenase: I1A49_17930.
2) trans-Hexadec-2-enoyl-CoA <=> (S)-3-Hydroxyhexadecanoyl-CoA. (S)-3-Hydroxyhexadecanoyl-CoA <=> trans-Hexadec-2-enoyl-CoA + H2O (R04738, EC 4.2.1.17). Catalysed by enoyl-CoA hydratase: I1A49_30785; 3-hydroxyacyl-CoA dehydrogenase / enoyl-CoA hydratase / 3-hydroxybutyryl-CoA epimerase: I1A49_35415.
3) (S)-3-Hydroxyhexadecanoyl-CoA <=> 3-Oxopalmitoyl-CoA. (S)-3-Hydroxyhexadecanoyl-CoA + NAD+ <=> 3-Oxopalmitoyl-CoA + NADH + H+ (R04737, EC 1.1.1.35). Catalysed by 3-hydroxyacyl-CoA dehydrogenase / enoyl-CoA hydratase / 3-hydroxybutyryl-CoA epimerase: I1A49_35415.
4) 3-Oxopalmitoyl-CoA <=> Tetradecanoyl-CoA + Acetyl-CoA. Tetradecanoyl-CoA + Acetyl-CoA <=> CoA + 3-Oxopalmitoyl-CoA (R03991, EC 2.3.1.16). Catalysed by acetyl-CoA acyltransferase: I1A49_14540, I1A49_39535, I1A49_33280.
5) Tetradecanoyl-CoA => trans-Tetradec-2-enoyl-CoA. Tetradecanoyl-CoA + FAD <=> trans-Tetradec-2-enoyl-CoA + FADH2 (R03990, EC 1.3.8.7, 1.3.8.8). Catalysed by acyl-CoA dehydrogenase: I1A49_11165, I1A49_36755; long-chain-acyl-CoA dehydrogenase: I1A49_17930.
6) trans-Tetradec-2-enoyl-CoA <=> (S)-3-Hydroxytetradecanoyl-CoA. (S)-3-Hydroxytetradecanoyl-CoA <=> trans-Tetradec-2-enoyl-CoA + H2O (R04740, EC 4.2.1.17). Catalysed by enoyl-CoA hydratase: I1A49_30785; 3-hydroxyacyl-CoA dehydrogenase / enoyl-CoA hydratase / 3-hydroxybutyryl-CoA epimerase: I1A49_35415.
7) (S)-3-Hydroxytetradecanoyl-CoA <=> 3-Oxotetradecanoyl-CoA. (S)-3-Hydroxytetradecanoyl-CoA + NAD+ <=> 3-Oxotetradecanoyl-CoA + NADH (R04739, EC 1.1.1.35). Catalysed by 3-hydroxyacyl-CoA dehydrogenase / enoyl-CoA hydratase / 3-hydroxybutyryl-CoA epimerase: I1A49_35415.
8) 3-Oxotetradecanoyl-CoA <=> Lauroyl-CoA + Acetyl-CoA. Lauroyl-CoA + Acetyl-CoA <=> CoA + 3-Oxotetradecanoyl-CoA (R03858, EC 2.3.1.16). Catalysed by acetyl-CoA acyltransferase: I1A49_14540, I1A49_39535, I1A49_33280.
9) Lauroyl-CoA => 2-trans-Dodecenoyl-CoA. Lauroyl-CoA + FAD <=> 2-trans-Dodecenoyl-CoA + FADH2 (R03857, EC 1.3.8.7, 1.3.8.8). Catalysed by acyl-CoA dehydrogenase: I1A49_11165, I1A49_36755; long-chain-acyl-CoA dehydrogenase: I1A49_17930.
10) 2-trans-Dodecenoyl-CoA <=> (S)-3-Hydroxydodecanoyl-CoA. (S)-3-Hydroxydodecanoyl-CoA <=> 2-trans-Dodecenoyl-CoA + H2O (R04170, EC 4.2.1.17). Catalysed by enoyl-CoA hydratase: I1A49_30785; 3-hydroxyacyl-CoA dehydrogenase / enoyl-CoA hydratase / 3-hydroxybutyryl-CoA epimerase: I1A49_35415.
11) (S)-3-Hydroxydodecanoyl-CoA <=> 3-Oxododecanoyl-CoA. (S)-3-Hydroxydodecanoyl-CoA + NAD+ <=> 3-Oxododecanoyl-CoA + NADH + H+ (R04741, EC 1.1.1.35). Catalysed by 3-hydroxyacyl-CoA dehydrogenase / enoyl-CoA hydratase / 3-hydroxybutyryl-CoA epimerase: I1A49_35415.
12) 3-Oxododecanoyl-CoA <=> Decanoyl-CoA + Acetyl-CoA. Decanoyl-CoA + Acetyl-CoA <=> CoA + 3-Oxododecanoyl-CoA (R04742, EC 2.3.1.16). Catalysed by acetyl-CoA acyltransferase: I1A49_14540, I1A49_39535, I1A49_33280.
13) Decanoyl-CoA => trans-Dec-2-enoyl-CoA. Decanoyl-CoA + FAD <=> trans-Dec-2-enoyl-CoA + FADH2 (R04754, EC 1.3.8.7, 1.3.8.8). Catalysed by acyl-CoA dehydrogenase: I1A49_11165, I1A49_36755; long-chain-acyl-CoA dehydrogenase: I1A49_17930.
14) trans-Dec-2-enoyl-CoA <=> (S)-Hydroxydecanoyl-CoA. (S)-Hydroxydecanoyl-CoA <=> trans-Dec-2-enoyl-CoA + H2O (R04744, EC 4.2.1.17). Catalysed by enoyl-CoA hydratase: I1A49_30785; 3-hydroxyacyl-CoA dehydrogenase / enoyl-CoA hydratase / 3-hydroxybutyryl-CoA epimerase: I1A49_35415.
15) (S)-Hydroxydecanoyl-CoA <=> 3-Oxodecanoyl-CoA. Reaction R04743. No gene is listed for this step.
16) 3-Oxodecanoyl-CoA <=> Octanoyl-CoA + Acetyl-CoA. Octanoyl-CoA + Acetyl-CoA <=> CoA + 3-Oxodecanoyl-CoA (R03778, EC 2.3.1.16). Catalysed by acetyl-CoA acyltransferase: I1A49_14540, I1A49_39535, I1A49_33280.
17) Octanoyl-CoA => trans-Oct-2-enoyl-CoA. Octanoyl-CoA + FAD <=> trans-Oct-2-enoyl-CoA + FADH2 (R03777, EC 1.3.8.7, 1.3.8.8). Catalysed by acyl-CoA dehydrogenase: I1A49_11165, I1A49_36755; long-chain-acyl-CoA dehydrogenase: I1A49_17930.
18) trans-Oct-2-enoyl-CoA <=> (S)-3-Hydroxyoctanoyl-CoA. (S)-3-Hydroxyoctanoyl-CoA <=> trans-Oct-2-enoyl-CoA + H2O (R04746, EC 4.2.1.17). Catalysed by enoyl-CoA hydratase: I1A49_30785; 3-hydroxyacyl-CoA dehydrogenase / enoyl-CoA hydratase / 3-hydroxybutyryl-CoA epimerase: I1A49_35415.
19) (S)-3-Hydroxyoctanoyl-CoA <=> 3-Oxooctanoyl-CoA. (S)-3-Hydroxyoctanoyl-CoA + NAD+ <=> 3-Oxooctanoyl-CoA + NADH + H+ (R04745, EC 1.1.1.35). Catalysed by 3-hydroxyacyl-CoA dehydrogenase / enoyl-CoA hydratase / 3-hydroxybutyryl-CoA epimerase: I1A49_35415.
20) 3-Oxooctanoyl-CoA <=> Hexanoyl-CoA + Acetyl-CoA. Hexanoyl-CoA + Acetyl-CoA <=> CoA + 3-Oxooctanoyl-CoA (R04747, EC 2.3.1.16). Catalysed by acetyl-CoA acyltransferase: I1A49_14540, I1A49_39535, I1A49_33280.
21) Hexanoyl-CoA => trans-Hex-2-enoyl-CoA. Hexanoyl-CoA + FAD <=> trans-Hex-2-enoyl-CoA + FADH2 (R04751, EC 1.3.8.7, 1.3.8.8). Catalysed by acyl-CoA dehydrogenase: I1A49_11165, I1A49_36755; long-chain-acyl-CoA dehydrogenase: I1A49_17930.
22) trans-Hex-2-enoyl-CoA <=> (S)-Hydroxyhexanoyl-CoA. (S)-Hydroxyhexanoyl-CoA <=> trans-Hex-2-enoyl-CoA + H2O (R04749, EC 4.2.1.17). Catalysed by enoyl-CoA hydratase: I1A49_30785; 3-hydroxyacyl-CoA dehydrogenase / enoyl-CoA hydratase / 3-hydroxybutyryl-CoA epimerase: I1A49_35415.
23) (S)-Hydroxyhexanoyl-CoA <=> 3-Oxohexanoyl-CoA. (S)-Hydroxyhexanoyl-CoA + NAD+ <=> 3-Oxohexanoyl-CoA + NADH + H+ (R04748, EC 1.1.1.35). Catalysed by 3-hydroxyacyl-CoA dehydrogenase / enoyl-CoA hydratase / 3-hydroxybutyryl-CoA epimerase: I1A49_35415.
24) 3-Oxohexanoyl-CoA <=> Butanoyl-CoA + Acetyl-CoA. Acetyl-CoA + Butanoyl-CoA <=> CoA + 3-Oxohexanoyl-CoA (R01177, EC 2.3.1.16, 2.3.1.9). Catalysed by acetyl-CoA C-acetyltransferase: I1A49_07190, I1A49_14540, I1A49_19760, I1A49_30385, I1A49_35410, I1A49_39535; acetyl-CoA acyltransferase: I1A49_14540, I1A49_39535, I1A49_33280.
25) Butanoyl-CoA <=> Crotonoyl-CoA. Butanoyl-CoA + FAD <=> FADH2 + Crotonoyl-CoA (R01175, EC 1.3.8.7). Catalysed by acyl-CoA dehydrogenase: I1A49_11165, I1A49_36755.
26) Crotonoyl-CoA <=> (S)-3-Hydroxybutanoyl-CoA. (S)-3-Hydroxybutanoyl-CoA <=> Crotonoyl-CoA + H2O (R03026, EC 4.2.1.17). Catalysed by enoyl-CoA hydratase: I1A49_30785; 3-hydroxyacyl-CoA dehydrogenase / enoyl-CoA hydratase / 3-hydroxybutyryl-CoA epimerase: I1A49_35415.
27) (S)-3-Hydroxybutanoyl-CoA <=> Acetoacetyl-CoA. (S)-3-Hydroxybutanoyl-CoA + NAD+ <=> Acetoacetyl-CoA + NADH + H+ (R01975, EC 1.1.1.35). Catalysed by 3-hydroxyacyl-CoA dehydrogenase / enoyl-CoA hydratase / 3-hydroxybutyryl-CoA epimerase: I1A49_35415.
28) Acetoacetyl-CoA <=> Acetyl-CoA. 2 Acetyl-CoA <=> CoA + Acetoacetyl-CoA (R00238, EC 2.3.1.16, 2.3.1.9). Catalysed by acetyl-CoA C-acetyltransferase: I1A49_07190, I1A49_14540, I1A49_19760, I1A49_30385, I1A49_35410, I1A49_39535; acetyl-CoA acyltransferase: I1A49_14540, I1A49_39535, I1A49_33280.

[Reaction sequence 3 (genes listed for only part of it)]
1) Acetyl-CoA => Malonyl-CoA. ATP + Acetyl-CoA + HCO3- <=> ADP + Orthophosphate + Malonyl-CoA (R00742, EC 6.4.1.2). Catalysed by acetyl-CoA/propionyl-CoA/long-chain acyl-CoA carboxylase, biotin carboxylase, biotin carboxyl carrier protein: I1A49_10020, I1A49_18410, I1A49_19975.
2) Malonyl-CoA => Malonyl-[acyl-carrier protein]. Malonyl-CoA + Acyl-carrier protein <=> CoA + Malonyl-[acyl-carrier protein] (R01626, EC 2.3.1.39). Catalysed by [acyl-carrier-protein] S-malonyltransferase: I1A49_00770, I1A49_05115, I1A49_14985, I1A49_17450, I1A49_41265.
3) From the substrate of step 1: Acetyl-CoA => Acetyl-[acyl-carrier protein]. Reaction R01624. No gene is listed for this step.
4) Acetyl-[acyl-carrier protein] + Malonyl-[acyl-carrier protein] => Acetoacetyl-[acp]. Reaction R04355 (I1A49_15000, I1A49_18480, I1A49_18490, I1A49_18500, I1A49_32750, I1A49_44285, I1A49_44290, I1A49_44295, I1A49_44300), as in step 1 of reaction sequence 1.
Alternative to steps 3-4: Acetyl-CoA + Malonyl-[acyl-carrier protein] => Acetoacetyl-[acp]. Acetyl-CoA + Malonyl-[acyl-carrier protein] <=> Acetoacetyl-[acp] + CoA + CO2 (R10707, EC 2.3.1.180). Catalysed by 3-oxoacyl-[acyl-carrier-protein] synthase III: I1A49_09355, I1A49_10230, I1A49_14990, I1A49_29780, I1A49_32885.

[Further reactions]
Hexadecanoic acid => Palmitoyl-CoA. ATP + Hexadecanoic acid + CoA <=> AMP + Palmitoyl-CoA + Diphosphate (R01280, EC 6.2.1.3). Catalysed by long-chain-fatty-acid---CoA ligase: I1A49_00250, I1A49_05130, I1A49_07180, I1A49_07225, I1A49_07675, I1A49_09760, I1A49_10100, I1A49_11175, I1A49_13490, I1A49_16310, I1A49_17430, I1A49_34715, I1A49_41260, I1A49_46430, I1A49_47070.
Hexadecanoyl-[acp] => 3-Oxostearoyl-[acp]. Hexadecanoyl-[acp] + Malonyl-[acyl-carrier protein] <=> 3-Oxostearoyl-[acp] + Acyl-carrier protein + CO2 (R07762, EC 2.3.1.179). Catalysed by 3-oxoacyl-[acyl-carrier-protein] synthase II: I1A49_15000, I1A49_18480, I1A49_18490, I1A49_18500, I1A49_32750, I1A49_44285, I1A49_44290, I1A49_44295, I1A49_44300.
3-Oxostearoyl-[acp] => (3R)-3-Hydroxyoctadecanoyl-[acyl-carrier protein]. 3-Oxostearoyl-[acp] + NADPH + H+ <=> (3R)-3-Hydroxyoctadecanoyl-[acyl-carrier protein] + NADP+ (R07763, EC 1.1.1.100). Catalysed by 3-oxoacyl-[acyl-carrier protein] reductase: I1A49_00390, I1A49_02515, I1A49_05240, I1A49_06310, fabG, I1A49_09585, I1A49_12115, I1A49_17730, I1A49_18265, I1A49_18425, I1A49_24215, I1A49_27435, I1A49_39525, I1A49_43955, I1A49_44340, I1A49_45130, I1A49_45375, I1A49_45585, I1A49_46570.
(3R)-3-Hydroxyoctadecanoyl-[acyl-carrier protein] => (2E)-Octadecenoyl-[acp]. (3R)-3-Hydroxyoctadecanoyl-[acyl-carrier protein] <=> (2E)-Octadecenoyl-[acp] + H2O (R07764, EC 2.3.1.-, 4.2.1.-). Catalysed by 3-hydroxyacyl-[acyl-carrier-protein] dehydratase: I1A49_18430, I1A49_18435, I1A49_32785, I1A49_32790, I1A49_44275, I1A49_44280.
(2E)-Octadecenoyl-[acp] => Octadecanoyl-[acyl-carrier protein]. (2E)-Octadecenoyl-[acp] + NADH + H+ <=> Octadecanoyl-[acyl-carrier protein] + NAD+ (R07765, EC 1.3.1.9). Catalysed by enoyl-[acyl-carrier protein] reductase II: I1A49_07680.
Links Octadecanoyl-[acyl-carrier protein] and Oleoyl-[acyl-carrier protein]. Octadecanoyl-[acyl-carrier protein] + 2 Reduced ferredoxin + Oxygen + 2 H+ <=> Oleoyl-[acyl-carrier protein] + 2 Oxidized ferredoxin + 2 H2O (R03370, EC 1.14.19.2). Catalysed by acyl-[acyl-carrier protein] desaturase: I1A49_17175.
Links Stearoyl-CoA and Oleoyl-CoA. Stearoyl-CoA + 2 Ferrocytochrome b5 + Oxygen + 2 H+ <=> Oleoyl-CoA + 2 Ferricytochrome b5 + 2 H2O (R02222, EC 1.14.19.1). Catalysed by stearoyl-CoA desaturase (Delta-9 desaturase): I1A49_27830.

This pathway is Fatty acid metabolism - Streptomyces malaysiensis HNM0141.
KEGG pathway ssoi01212
Class: Pathway map

[Modules complete in this genome]
beta-Oxidation, acyl-CoA synthesis (M00086)
Fatty acid biosynthesis, elongation (M00083)
beta-Oxidation (M00087)
